Microcystis_aeruginosa_DIANCHI905_net_KBase_model (jackmeersman/ComputationalBiologyResearch): Methane metabolism
Organism: Microcystis aeruginosa FACHB-905 = DIANCHI905
4 reactions and 7 genes.
The model file names no subsystems; reactions are grouped by the subsystem or pathway that their identifiers have in BiGG, VMH, KEGG or MetaCyc, so a group may be only a fragment of its pathway.

1. S-(hydroxymethyl)glutathione dehydrogenase, EC 1.-.-.-, 1.1.1.284
   NAD + S-(Hydroxymethyl)glutathione ⇌ NADH + H+ + S-Formylglutathione  (cytosol_0)
   Genes: kb|g.25797.CDS.3107

2. ATP:D-fructose-6-phosphate 1-phosphotransferase, EC 2.7.1.11
   ATP + D-fructose-6-phosphate ⇌ ADP + H+ + D-fructose-1,6-bisphosphate  (cytosol_0)
   Genes: kb|g.25797.CDS.4397 or kb|g.25797.CDS.1776

3. D-Fructose-1,6-bisphosphate 1-phosphohydrolase, EC 3.1.3.11
   H2O + D-fructose-1,6-bisphosphate → Phosphate + D-fructose-6-phosphate  (cytosol_0)
   Genes: ((kb|g.25797.CDS.4607)) or ((kb|g.25797.CDS.506))

4. D fructose 1 6 bisphosphate D glyceraldehyde 3 phosphate lyase glycerone phosphate forming, EC 4.1.2.13
   D-fructose-1,6-bisphosphate ⇌ Glycerone-phosphate + Glyceraldehyde3-phosphate  (cytosol_0)
   Genes: kb|g.25797.CDS.5171 or kb|g.25797.CDS.2235

Genes: kb|g.25797.CDS.4397, kb|g.25797.CDS.1776, kb|g.25797.CDS.3107, kb|g.25797.CDS.4607, kb|g.25797.CDS.506, kb|g.25797.CDS.5171, kb|g.25797.CDS.2235